One subsystem of AGORA2 Lactobacillus iners AB 1, a genome-scale metabolic model of Lactobacillus iners AB 1, version 2.01: 3 reactions and 4 genes.
Reactions are grouped by the subsystem they have in other AGORA2 strains.

1. Digalacturonate hydrolase
   Digalacturonate + H2O <-> 2 D-Galacturonate  (cytoplasm)
   Genes: LINAB1_RS0106000 or G6Z82_RS02225 [WP_006729061.1]

2. sucrose hydrolyzing enzyme, EC 3.2.1.26
   H2O + Sucrose -> D-Fructose + D-glucose  (cytoplasm)
   Genes: LINAB1_RS0103350

3. Vicianin hydrolase
   Benzaldehyde cyanohydrin + Vicianose <-> H2O + (R)-Vicianin  (cytoplasm)
   Genes: LINAB1_RS0103670

Genes: LINAB1_RS0106000, G6Z82_RS02225, LINAB1_RS0103350, LINAB1_RS0103670

Subsystem: Plant polysaccharide degradation